mycobacterial sulfolipid biosynthesis in an organism or community that the file does not name
Subsystem of Borkfalkia_sp904373255_corn_gapFilled_adapted (ParkinsonLab/Chicken_microbiome), a genome-scale metabolic model of an organism or community that the file does not name. It holds 6 reactions and 1 gene.

1. Dodecanoyl-[acyl-carrier-protein] hydrolase (rxn06556_c0), EC 3.1.2.21
   H2O + Dodecanoyl-ACP => H+ + ACP + ddca  (cytosol)
   Genes: k141_255_13628_11385
   KEGG R04014; MetaNetX MNXR108591

2. fatty-acyl-ACP hydrolase (rxn08433_c0), EC 3.1.2.14
   H2O + Decanoyl-ACP => H+ + ACP + Decanoate  (cytosol)
   KEGG R08158; MetaNetX MNXR111735

3. fatty-acyl-ACP hydrolase (rxn08434_c0), EC 3.1.2.14
   H2O + Myristoyl-ACP => H+ + ACP + Myristic acid  (cytosol)
   KEGG R08159; MetaNetX MNXR111736

4. fatty-acyl-ACP hydrolase (rxn08438_c0), EC 3.1.2.14
   H2O + Octanoyl-ACP => H+ + ACP + octanoate  (cytosol)
   KEGG R08157; MetaNetX MNXR111734

5. fatty-acyl-ACP hydrolase (rxn09456_c0), EC 3.1.2.14
   H2O + Octadecanoyl-ACP => H+ + ACP + ocdca  (cytosol)

6. RXN-9548 (rxn34724_c0), EC 3.1.2.14
   H2O + Stearoyl-[acyl-carrier protein] => H+ + ACP + ocdca  (cytosol)